One subsystem of Path2Models BMID000000141717, a genome-scale metabolic model of Flavobacterium branchiophilum (strain FL-15): 18 reactions and 33 genes.
The model assigns no subsystems; reactions are grouped by the KEGG pathway of their KEGG reaction, so a group may be only a fragment of its pathway. Arrows are two-way because the pipeline did not curate directions.

1. 4-imidazolone-5-propanoate amidohydrolase, EC 3.5.2.7
   H(+) + H2O + 4-Imidazolone-5-propanoate ⇌ H(+) + N-formimidoyl-L-glutamate(1-)  (intracellular)
   Genes: FBFL15_0953 or MetaCyc_GHGD_953_MONOMER

2. N-Formimino-L-glutamate formiminohydrolase, EC 3.5.3.8
   H2O + N-formimidoyl-L-glutamate(1-) ⇌ formamide + L-glutamate  (intracellular)
   Genes: FBFL15_1180 or MetaCyc_GHGD_2627_MONOMER

3. 5-Amino-2-oxopentanoate:2-oxoglutarate aminotransferase, EC 2.6.1.9
   3-(imidazol-4-yl)-2-oxopropyl phosphate(2-) + L-glutamate ⇌ L-histidinol phosphate(1-) + 2-oxoglutarate  (intracellular)
   Genes: FBFL15_1651 or MetaCyc_GHGD_1651_MONOMER

4. R00270
   H(+) + H2O + 4-oxoglutaramate ⇌ H(+) + NH4(+) + 2-oxoglutarate  (intracellular)

5. L-histidine ammonia-lyase (urocanate-forming), EC 4.3.1.3
   NH4(+) + trans-urocanate ⇌ L-histidine zwitterion  (intracellular)
   Genes: FBFL15_1775 or MetaCyc_GHGD_1775_MONOMER

6. L-histidinal:NAD+ oxidoreductase, EC 1.1.1.23
   H2O + L-histidinal + NAD(+) ⇌ 2 H(+) + NADH(2-) + L-histidine zwitterion  (intracellular)
   Genes: FBFL15_1652 or MetaCyc_GHGD_1652_MONOMER

7. Imidazole acetaldehyde:NAD+ oxidoreductase, EC 1.2.1.3
   2 H(+) + NADH(2-) + imidazole-4-acetate ⇌ imidazole-4-acetaldehyde + H2O + NAD(+)  (intracellular)
   Genes: FBFL15_0560 or FBFL15_1270 or FBFL15_1538 or MetaCyc_GHGD_1270_MONOMER or MetaCyc_GHGD_1538_MONOMER

8. L-Histidinol:NAD+ oxidoreductase, EC 1.1.1.23
   H(+) + NADH(2-) + L-histidinal ⇌ L-histidinol(1+) + NAD(+)  (intracellular)
   Genes: FBFL15_1652 or MetaCyc_GHGD_1652_MONOMER

9. L-Histidinol-phosphate phosphohydrolase, EC 3.1.3.15
   L-histidinol(1+) + phosphate ⇌ L-histidinol phosphate(1-) + H2O  (intracellular)
   Genes: FBFL15_1650 or MetaCyc_GHGD_1650_MONOMER

10. R04558, EC 2.4.2.-, 4.1.3.-
   H(+) + D-erythro-1-(imidazol-4-yl)glycerol 3-phosphate(2-) + 5-amino-1-(5-phospho-D-ribosyl)imidazole-4-carboxamide(2-) + L-glutamate ⇌ 5-[(5-phospho-1-deoxy-D-ribulos-1-ylimino)methylamino]-1-(5-phospho-D-ribosyl)imidazole-4-carboxamide + L-glutamine zwitterion  (intracellular)
   Genes: FBFL15_1044 or FBFL15_1647 or FBFL15_1043 or FBFL15_1649 or MetaCyc_GHGD_1043_MONOMER or MetaCyc_GHGD_1044_MONOMER or MetaCyc_GHGD_1647_MONOMER or MetaCyc_GHGD_1649_MONOMER

11. N-(5'-Phospho-D-ribosylformimino)-5-amino-1- (5''-phospho-D-ribosyl)-4-imidazolecarboxamide ketol-isomerase, EC 5.3.1.16
   1-(5-phospho-D-ribosyl)-5-[(5-phospho-D-ribosylamino)methylideneamino]imidazole-4-carboxamide(4-) ⇌ 5-[(5-phospho-1-deoxy-D-ribulos-1-ylimino)methylamino]-1-(5-phospho-D-ribosyl)imidazole-4-carboxamide  (intracellular)
   Genes: FBFL15_1648 or MetaCyc_GHGD_1648_MONOMER

12. 5-Formiminotetrahydrofolate:L-glutamate N-formiminotransferase, EC 2.1.2.5, 4.3.1.4
   L-glutamate + 5-formimidoyltetrahydrofolate(2-) ⇌ N-formimidoyl-L-glutamate(1-) + (6S)-5,6,7,8-tetrahydrofolate  (intracellular)
   Genes: FBFL15_1180

13. 4,5-Dihydro-4-oxo-5-imidazolepropanoate hydro-lyase, EC 4.2.1.49
   H(+) + 4-Imidazolone-5-propanoate ⇌ H(+) + H2O + trans-urocanate  (intracellular)
   Genes: FBFL15_2364 or MetaCyc_GHGD_2364_MONOMER

14. 1-(5-phospho-D-ribosyl)-ATP:diphosphate phospho-alpha-D-ribosyl-transferase, EC 2.4.2.17
   ATP + 5-phosphoribosyl diphosphate ⇌ diphosphate(3-) + 1-(5-phospho-D-ribosyl)-ATP  (intracellular)
   Genes: FBFL15_1654 or MetaCyc_GHGD_1654_MONOMER

15. Phosphoribosyl-ATP pyrophosphohydrolase, EC 3.6.1.31
   H(+) + diphosphate(3-) + 1-(5-phosphoribosyl)-5'-AMP ⇌ 1-(5-phospho-D-ribosyl)-ATP + H2O  (intracellular)
   Genes: FBFL15_1646 or MetaCyc_GHGD_1646_MONOMER

16. D-erythro-1-(Imidazol-4-yl)glycerol 3-phosphate hydro-lyase, EC 4.2.1.19
   3-(imidazol-4-yl)-2-oxopropyl phosphate(2-) + H2O ⇌ D-erythro-1-(imidazol-4-yl)glycerol 3-phosphate(2-)  (intracellular)
   Genes: FBFL15_1650 or MetaCyc_GHGD_1650_MONOMER

17. 1-(5-phospho-D-ribosyl)-AMP 1,6-hydrolase, EC 3.5.4.19
   1-(5-phospho-D-ribosyl)-5-[(5-phospho-D-ribosylamino)methylideneamino]imidazole-4-carboxamide(4-) ⇌ 1-(5-phosphoribosyl)-5'-AMP + H2O  (intracellular)
   Genes: FBFL15_1646 or MetaCyc_GHGD_1646_MONOMER

18. R04282
   H(+) + H2O + 4-Imidazolone-5-propanoate ⇌ H(+) + formyl-isoglutamine  (intracellular)

Subsystem: Histidine metabolism